One subsystem of iCZ843_H_2 (abzuniga22/gem3), a genome-scale metabolic model of an organism or community that the file does not name: 10 reactions and 12 genes.
The model file names no subsystems; reactions are grouped by the subsystem or pathway that their identifiers have in BiGG, VMH, KEGG or MetaCyc, so a group may be only a fragment of its pathway.

1. 1-aminocyclopropane-1-carboxylate synthase, EC 4.4.1.14
   S-Adenosyl-L-methionine -> 1-Aminocyclopropane-1-carboxylate + 5-Methylthioadenosine + H+  (cytoplasm)
   Genes: genemark_Scaffold_54-abinit-gene-0.52

2. acireductone synthase, EC 3.1.3.77, 5.3.2.5
   2,3-diketo-5-methylthio-1-phosphopentane -> 2-Hydroxy-3-keto-5-methylthiopentenyl-1-phosphate + H+  (cytoplasm)
   Genes: maker_Scaffold_127-snap-gene-0.84

3. adenosylhomocysteinase, mitochondria, EC 3.3.1.1
   S-Adenosyl-L-homocysteine + H2O <-> Adenosine + L-Homocysteine  (mitochondrion)
   Genes: maker_Scaffold_1239-augustus-gene-0.42

4. 5-methyltetrahydropteroyltriglutamate---homocysteine S-methyltransferase, EC 2.1.1.14
   H+ + L-Homocysteine + 5-Methyltetrahydropteroyltri-L-glutamate -> Tetrahydropteroyltri-L-glutamate + L-Methionine  (mitochondrion)
   Genes: maker_Scaffold_1412-augustus-gene-0.67

5. methionine adenosyltransferase, mitochondria, EC 2.5.1.6
   ATP + H2O + L-Methionine -> S-Adenosyl-L-methionine + H+ + Phosphate + Diphosphate  (mitochondrion)
   Genes: maker_Scaffold_724-augustus-gene-0.109

6. O-acetyl-L-homoserine acetate-lyase, EC 2.5.1.49
   O-Acetyl-L-homoserine + Reduced thioredoxin + Thiosulfate -> Acetate + H+ + L-Homocysteine + HSO3 + Oxidized thioredoxin  (chloroplast)
   Genes: (maker_Scaffold_1860-snap-gene-0.39 and augustus_masked_Scaffold_797-abinit-gene-0.1) or (maker_Scaffold_1860-snap-gene-0.39 and genemark_Scaffold_242-abinit-gene-0.5) or (maker_Scaffold_1860-snap-gene-0.39 and maker_Scaffold_1792-snap-gene-0.41) or (maker_Scaffold_1860-snap-gene-0.39 and genemark_Scaffold_875-abinit-gene-0.68) or (maker_Scaffold_1860-snap-gene-0.39 and maker_Scaffold_324-augustus-gene-0.51)

7. O-acetyl-L-homoserine:hydrogen sulfide S-(3-amino-3-carboxypropyl)transferase, EC 2.5.1.49
   O-Acetyl-L-homoserine + Hydrogen sulfide -> Acetate + L-Homocysteine  (chloroplast)
   Genes: maker_Scaffold_1860-snap-gene-0.39

8. O-Acetyl-L-homoserine succinate-lyase, EC 2.5.1.48
   O-Acetyl-L-homoserine + L-Cysteine -> Acetate + L-Cystathionine + H+  (chloroplast)
   Genes: maker_Scaffold_1860-snap-gene-0.39

9. cystathionine beta-lyase, EC 4.4.1.8
   L-Cystathionine + H2O -> L-Homocysteine + Ammonium + Pyruvate  (chloroplast)
   Genes: maker_Scaffold_875-augustus-gene-0.232

10. cystathione synthase, EC 4.2.1.22
   L-Cysteine + O-Phospho-L-homoserine -> L-Cystathionine + Phosphate  (chloroplast)
   Genes: maker_Scaffold_1860-snap-gene-0.39

Genes: genemark_Scaffold_54-abinit-gene-0.52, maker_Scaffold_127-snap-gene-0.84, maker_Scaffold_1239-augustus-gene-0.42, maker_Scaffold_1860-snap-gene-0.39, augustus_masked_Scaffold_797-abinit-gene-0.1, genemark_Scaffold_242-abinit-gene-0.5, maker_Scaffold_1792-snap-gene-0.41, genemark_Scaffold_875-abinit-gene-0.68, maker_Scaffold_324-augustus-gene-0.51, maker_Scaffold_875-augustus-gene-0.232, maker_Scaffold_724-augustus-gene-0.109, maker_Scaffold_1412-augustus-gene-0.67

Subsystem: Methionine Metabolism